# Glycine, serine and threonine metabolism - Rhodococcus sp. DN22
KEGG pathway rhoo00260
Organism: Rhodococcus sp. DN22 (Prokaryotes > Bacteria > Actinomycetota > Rhodococcus)
Projected from a reference pathway through KEGG orthologs, so not all of it need apply to this organism.
Only part of this genome's gene assignments is listed here.
Class: Metabolism > Amino acid metabolism

[Serine biosynthesis, glycerate-3P => serine (module M00020, complete in this genome)]
(1) 3-Phospho-D-glycerate <=> 3-Phosphonooxypyruvate. 3-Phospho-D-glycerate + NAD+ <=> 3-Phosphonooxypyruvate + NADH + H+ (R01513, EC 1.1.1.95). Catalysed by D-3-phosphoglycerate dehydrogenase / 2-oxoglutarate reductase: serA (RA302_11650).
(2) 3-Phosphonooxypyruvate <=> O-Phospho-L-serine. O-Phospho-L-serine + 2-Oxoglutarate <=> 3-Phosphonooxypyruvate + L-Glutamate (R04173, EC 2.6.1.52). Catalysed by phosphoserine aminotransferase: serC (RA302_22550).
(3) O-Phospho-L-serine => L-Serine. O-Phospho-L-serine + H2O <=> L-Serine + Orthophosphate (R00582, EC 3.1.3.3). Catalysed by phosphoserine phosphatase: serB (RA302_11440).

[Glycine cleavage system (module M00621, complete in this genome)]
(1) Glycine + Lipoylprotein <=> [Protein]-S8-aminomethyldihydrolipoyllysine + CO2 (R03425, EC 1.4.4.2). Catalysed by glycine cleavage system P protein (glycine dehydrogenase): gcvP (RA302_15285).
(2) [Protein]-S8-aminomethyldihydrolipoyllysine + Tetrahydrofolate <=> Dihydrolipoylprotein + 5,10-Methylenetetrahydrofolate + Ammonia (R04125, EC 2.1.2.10). Catalysed by glycine cleavage system T protein (aminomethyltransferase): gcvT (RA302_17285).
(3) Dihydrolipoylprotein => Lipoylprotein. Dihydrolipoylprotein + NAD+ <=> Lipoylprotein + NADH + H+ (R03815, EC 1.8.1.4). Catalysed by dihydrolipoyl dehydrogenase: lpdA (RA302_07705), lpdA (RA302_22435), lpdA (RA302_24480), lpdA (RA302_29740).
(4) From the substrate of step 2: Glycine + Tetrahydrofolate => Ammonia + 5,10-Methylenetetrahydrofolate. Glycine + Tetrahydrofolate + NAD+ <=> 5,10-Methylenetetrahydrofolate + Ammonia + CO2 + NADH + H+ (R01221, EC 1.4.1.27). Catalysed by glycine cleavage system P protein (glycine dehydrogenase): gcvP; dihydrolipoyl dehydrogenase: lpdA; glycine cleavage system T protein (aminomethyltransferase): gcvT; glycine cleavage system H protein: gcvH (RA302_15310).

[Further reactions]
  L-Aspartate 4-semialdehyde => L-2,4-Diaminobutanoate. L-Glutamate + L-Aspartate 4-semialdehyde <=> 2-Oxoglutarate + L-2,4-Diaminobutanoate (R06977, EC 2.6.1.76). Catalysed by diaminobutyrate-2-oxoglutarate transaminase: ectB (RA302_18160).
  L-2,4-Diaminobutanoate => N(gamma)-Acetyldiaminobutyrate. L-2,4-Diaminobutanoate + Acetyl-CoA <=> N(gamma)-Acetyldiaminobutyrate + CoA (R06978, EC 2.3.1.178). Catalysed by L-2,4-diaminobutyric acid acetyltransferase: ectA (RA302_18155).
  L-Homoserine => O-Phospho-L-homoserine. ATP + L-Homoserine <=> ADP + O-Phospho-L-homoserine (R01771, EC 2.7.1.39). Catalysed by homoserine kinase: thrB (RA302_18960).
  O-Phospho-L-homoserine => L-Threonine. O-Phospho-L-homoserine + H2O <=> L-Threonine + Orthophosphate (R01466, EC 4.2.3.1). Catalysed by threonine synthase: thrC (RA302_18965).
  Glycine <=> L-Serine. 5,10-Methylenetetrahydrofolate + Glycine + H2O <=> Tetrahydrofolate + L-Serine (R00945, EC 2.1.2.1). Catalysed by glycine hydroxymethyltransferase: glyA (RA302_18930), glyA (RA302_20640).
  L-Serine => Pyruvate. L-Serine <=> Pyruvate + Ammonia (R00220, EC 4.3.1.19). Catalysed by threonine dehydratase: ilvA (RA302_20705).
  L-Serine + L-Homocysteine => L-Cystathionine. L-Serine + L-Homocysteine <=> L-Cystathionine + H2O (R01290, EC 4.2.1.22). Catalysed by cystathionine beta-synthase: RA302_20715.
  L-Threonine => 2-Oxobutanoate. L-Threonine <=> 2-Oxobutanoate + Ammonia (R00996, EC 4.3.1.19). Catalysed by threonine dehydratase: ilvA.
  L-Serine => L-Cysteine. L-Serine + Hydrogen sulfide <=> L-Cysteine + H2O (R00891, EC 4.2.1.22). Catalysed by cystathionine beta-synthase: RA302_20715.
  L-Serine => L-Tryptophan. L-Serine + Indoleglycerol phosphate <=> L-Tryptophan + D-Glyceraldehyde 3-phosphate + H2O (R02722, EC 4.2.1.20). Catalysed by tryptophan synthase alpha chain: trpA (RA302_15895).

[Modules complete in this genome]
  Serine biosynthesis, glycerate-3P => serine (M00020)
  Ectoine biosynthesis, aspartate => ectoine (M00033)
  Glycine cleavage system (M00621)
